AGORA2 Lactobacillus plantarum ERR2221349: Aminosugar metabolism
Organism: Lactobacillus plantarum ERR2221349
12 reactions and 17 genes.
Reactions are grouped by the subsystem they have in other AGORA2 strains.

1. UDP-N-Acetylglucosamine Diphosphorylase, EC 2.7.7.23
   N-Acetyl-D-glucosamine 1-phosphate + H+ + UTP -> Diphosphate + UDP-N-acetyl-alpha-D-glucosamine(2-)  (cytoplasm)
   Genes: ERR2221349.contigs.RAST.CDS.1911 and ERR2221349.contigs.RAST.CDS.1911
   MetaNetX MNXR105033

2. UDP-N-acetylglucosamine 2-epimerase, EC 5.1.3.14
   UDP-N-acetyl-alpha-D-glucosamine(2-) <-> UDP-N-acetyl-D-mannosamine  (cytoplasm)
   Genes: ERR2221349.contigs.RAST.CDS.2398
   MetaNetX MNXR55976

3. beta-1,4-N-acetylmannosaminyltransferase, EC 2.4.1.187
   UDP-N-acetyl-D-mannosamine + Undecaprenyl diphospho N-acetyl-glucosamine <-> N-Acetyl-beta-D-mannosaminyl-1,4-N-acetyl-D- glucosaminyldiphosphoundecaprenol + H+ + UDP  (cytoplasm)
   Genes: ERR2221349.contigs.RAST.CDS.560
   MetaNetX MNXR71097

4. UDP-N-acetyl-D-glucosamine 2-epimerase (Hydrolysis), EC 3.2.1.183, 5.1.3.14, 5.1.3.7
   H2O + UDP-N-acetyl-alpha-D-glucosamine(2-) <-> N-acetyl-D-mannosamine + H+ + UDP  (cytoplasm)
   Genes: ERR2221349.contigs.RAST.CDS.2398
   KEGG R00414; MetaNetX MNXR105025

5. N-Acetyl-D-Mannosamine Kinase, EC 2.7.1.60
   N-acetyl-D-mannosamine + ATP -> N-acetyl-D-mannosamine 6-phosphate(2-) + ADP + H+  (cytoplasm)
   Genes: ERR2221349.contigs.RAST.CDS.2838 or ERR2221349.contigs.RAST.CDS.1884 or ERR2221349.contigs.RAST.CDS.2005
   Rhea 25256; KEGG R02705; MetaNetX MNXR95805

6. N-acetylmannosamine 6-phosphate epimerase, EC 5.1.3.9
   N-acetyl-D-mannosamine 6-phosphate(2-) <-> N-acetyl-D-glucosamine 6-phosphate(2-)  (cytoplasm)
   Genes: ERR2221349.contigs.RAST.CDS.671
   MetaNetX MNXR81674

7. N-Acetylglucosamine-6-Phosphate Deacetylase, EC 3.5.1.25
   N-acetyl-D-glucosamine 6-phosphate(2-) + H2O -> Acetate + D-Glucosamine 6-phosphate  (cytoplasm)
   Genes: ERR2221349.contigs.RAST.CDS.558
   Rhea 22939; KEGG R02059; MetaNetX MNXR95528

8. Glucosamine-6-Phosphate Deaminase, EC 3.5.99.6
   D-Glucosamine 6-phosphate + H2O -> D-Fructose 6-phosphate + Ammonium  (cytoplasm)
   Genes: ERR2221349.contigs.RAST.CDS.2590
   Rhea 12175; KEGG R00765; MetaNetX MNXR99905

9. Glutamine-Fructose-6-Phosphate Transaminase, EC 2.6.1.16
   D-Fructose 6-phosphate + L-glutamine -> D-Glucosamine 6-phosphate + L-glutamate  (cytoplasm)
   Genes: ERR2221349.contigs.RAST.CDS.738 or ERR2221349.contigs.RAST.CDS.1075
   MetaNetX MNXR100107

10. UDP-N-Acetylglucosamine 4-Epimerase, EC 5.1.3.7
   UDP-N-acetyl-alpha-D-glucosamine(2-) <-> UDP-N-acetyl-D-galactosamine(2-)  (cytoplasm)
   Genes: ERR2221349.contigs.RAST.CDS.631 or ERR2221349.contigs.RAST.CDS.853 or ERR2221349.contigs.RAST.CDS.1338
   MetaNetX MNXR55978

11. UDP-N-acetylglucosamine 1-carboxyvinyltransferase (EC 2.5.1.7)
   Phosphoenolpyruvate + UDP-N-acetyl-alpha-D-glucosamine(2-) <-> phosphate + UDP-N-acetyl-3-O-(1-carboxyvinyl)-D-glucosamine  (cytoplasm)
   Genes: ERR2221349.contigs.RAST.CDS.1931 or ERR2221349.contigs.RAST.CDS.3317
   MetaNetX MNXR55980

12. UDPgalactopyranose mutase, EC 5.4.99.9
   UDP-D-galactose(2-) -> UDP-D-galacto-1,4-furanose  (cytoplasm)
   Genes: ERR2221349.contigs.RAST.CDS.539
   MetaNetX MNXR55999